One subsystem of Model Exported from COBRA Toolbox (hongzhonglu/yeast_GEM_multi_omics_analysis), a genome-scale metabolic model of Saccharomyces cerevisiae S288C: 6 reactions and 2 genes.

reaction | equation | compartment | EC | gene rule | PMID
bicarbonate formation | CO2 + H2O <-> bicarbonate + H+ | cytoplasm | - | - | -
bicarbonate formation | CO2 + H2O <-> bicarbonate + H+ | cytoplasm | - | - | -
bicarbonate formation | CO2 + H2O <-> bicarbonate + H+ | cytoplasm | - | NCE103 [YNL036W] | -
bicarbonate formation | CO2 + H2O <-> bicarbonate + H+ | cytoplasm | - | - | -
nitric oxide, NADH2:oxygen oxidoreductase | NADH + 2 oxygen + 2 nitric oxide -> H+ + NAD + 2 nitrate | cytoplasm | - | YHB1 [YGR234W] | -
nitric oxide, NADPH2:oxygen oxidoreductase | NADPH + 2 oxygen + 2 nitric oxide -> H+ + NADP(+) + 2 nitrate | cytoplasm | - | YHB1 [YGR234W] | -

Genes: NCE103, YHB1

Subsystem: Nitrogen metabolism